# Cardiolipin Biosynthesis CL(i-13:0/i-16:0/i-12:0/i-14:0) (SMP0058303, PW059228)

Organism: Homo sapiens
Category: Disease

## Description
Cardiolipin (CL) is an important component of the inner mitochondrial membrane where it constitutes about 20% of the total lipid composition. It is essential for the optimal function of numerous enzymes that are involved in mitochondrial energy metabolism. (Wikipedia) Cardiolipin biosynthesis occurs mainly in the mitochondria, but there also exists an alternative synthesis route for CDP-diacylglycerol that takes place in the endoplasmic reticulum. This second route may supplement this pathway. All membrane-localized enzymes are coloured dark green in the image. First, dihydroxyacetone phosphate (or glycerone phosphate) from glycolysis is used by the cytosolic enzyme glycerol-3-phosphate dehydrogenase [NAD(+)] to synthesize sn-glycerol 3-phosphate. Second, the mitochondrial outer membrane enzyme glycerol-3-phosphate acyltransferase esterifies an acyl-group to the sn-1 position of sn-glycerol 3-phosphate to form 1-acyl-sn-glycerol 3-phosphate (lysophosphatidic acid or LPA). Third, the enzyme 1-acyl-sn-glycerol-3-phosphate acyltransferase converts LPA into phosphatidic acid (PA or 1,2-diacyl-sn-glycerol 3-phosphate) by esterifying an acyl-group to the sn-2 position of the glycerol backbone. PA is then transferred to the inner mitochondrial membrane to continue cardiolipin synthesis. Fourth, magnesium-dependent phosphatidate cytidylyltransferase catalyzes the conversion of PA into CDP-diacylglycerol. Fifth, CDP-diacylglycerol--glycerol-3-phosphate 3-phosphatidyltransferase synthesizes phosphatidylglycerophosphate (PGP). Sixth, phosphatidylglycerophosphatase and protein-tyrosine phosphatase dephosphorylates PGP to form phosphatidylglycerol (PG). Last, cardiolipin synthase catalyzes the synthesis of cardiolipin by transferring a phosphatidyl group from a second CDP-diacylglycerol to PG. It requires a divalent metal cation cofactor. Newly synthesized cardiolipins undergo remodeling, a process carried out by the enzyme tafazzin. A mutated tafazzin gene disrupts this post-synthetic remodeling and causes Barth syndrome (BTHS), an X-linked human disease (PMID: 16973164). BTHS patients seem to lack acyl specificity and consequently, many potential cardiolipin species can exist (PMID: 16226238).

## Proteins
Phosphatidate cytidylyltransferase 2 (CDS2, O95674); Cardiolipin synthase (CRLS1, Q9UJA2); CDP-diacylglycerol--glycerol-3-phosphate 3-phosphatidyltransferase, mitochondrial (PGS1, Q32NB8); Glycerol-3-phosphate acyltransferase 1, mitochondrial (GPAM, Q9HCL2); Glycerol-3-phosphate dehydrogenase [NAD(+)], cytoplasmic (GPD1, P21695); Phosphatidylglycerophosphatase and protein-tyrosine phosphatase 1 (PTPMT1, Q8WUK0); 1-acyl-sn-glycerol-3-phosphate acyltransferase epsilon (AGPAT5, Q9NUQ2)

## Metabolites
CDP-DG(i-12:0/i-14:0); CDP-DG(i-13:0/i-16:0); CL(i-13:0/i-16:0/i-12:0/i-14:0); Coenzyme A; Cytidine monophosphate; Cytidine triphosphate; Dihydroxyacetone phosphate; Glycerol 3-phosphate; Hydrogen Ion; Isohexadecanoyl-CoA; Isotridecanoyl-CoA; LPA(i-13:0/0:0); NAD; NADH; PA(i-13:0/i-16:0); PG(i-13:0/i-16:0); PGP(i-13:0/i-16:0); Phosphate; Pyrophosphate; Water

## Reactions and transport
1. NADH + Dihydroxyacetone phosphate + Hydrogen Ion => NAD + Glycerol 3-phosphate; catalyst: Glycerol-3-phosphate dehydrogenase [NAD(+)], cytoplasmic (GPD1)
2. Isotridecanoyl-CoA + Glycerol 3-phosphate => Coenzyme A + LPA(i-13:0/0:0); catalyst: Glycerol-3-phosphate acyltransferase 1, mitochondrial (GPAM)
3. LPA(i-13:0/0:0) + Isohexadecanoyl-CoA => Coenzyme A + PA(i-13:0/i-16:0); catalyst: 1-acyl-sn-glycerol-3-phosphate acyltransferase epsilon (AGPAT5)
4. PA(i-13:0/i-16:0) + Cytidine triphosphate => CDP-DG(i-13:0/i-16:0) + Pyrophosphate; catalyst: Phosphatidate cytidylyltransferase 2 (CDS2); EC 2.7.7.41
5. CDP-DG(i-13:0/i-16:0) + Glycerol 3-phosphate => Cytidine monophosphate + PGP(i-13:0/i-16:0); catalyst: CDP-diacylglycerol--glycerol-3-phosphate 3-phosphatidyltransferase, mitochondrial (PGS1); EC 2.7.8.5
6. Water + PGP(i-13:0/i-16:0) => PG(i-13:0/i-16:0) + Phosphate; catalyst: Phosphatidylglycerophosphatase and protein-tyrosine phosphatase 1 (PTPMT1)
7. PG(i-13:0/i-16:0) + CDP-DG(i-12:0/i-14:0) => Cytidine monophosphate + CL(i-13:0/i-16:0/i-12:0/i-14:0); catalyst: Cardiolipin synthase (CRLS1)

## Linked pathways
Glycolysis via Dihydroxyacetone phosphate

## References
PMID 16678169, PMID 21173190, PMID 22409430, PMID 18238778, PMID 16460752, PMID 24549054, PMID 7772607, PMID 14702039, PMID 17974005